AGORA2 Bacillus cereus IS845 00: Glycine, serine, alanine, and threonine metabolism
Organism: Bacillus cereus IS845 00
22 reactions and 40 genes.

1. aspartate kinase, irreversible (ASPKi)
   L-aspartate + ATP -> 4-Phospho-L-aspartate + ADP  (cytosol)
   Genes: 1053214.3.2638.peg or 1053214.3.5097.peg

2. aspartate-semialdehyde dehydrogenase (ASAD), EC 1.2.1.11
   L-Aspartate 4-semialdehyde + NADP+ + phosphate <-> 4-Phospho-L-aspartate + H+ + NADPH  (cytosol)
   Genes: 1053214.3.2637_2.peg or 1053214.3.3932_2.peg
   MetaNetX MNXR832

3. choline dehydrogenase (CHOLD), EC 1.1.1.-, 1.1.1.1
   Choline + NAD+ -> betaine aldehyde + H+ + NADH  (cytosol)
   Genes: WP_000546064.1 or WP_000645253.1 or IGS_RS17125 or IGS_RS02210 or IGS_RS19245 or WP_000437340.1 or IGS_RS20860 or WP_000644320.1 or WP_001158497.1
   Rhea 33054; KEGG R08557; MetaNetX MNXR96697

4. L-Serine hydro-lyase (adding homocysteine) (CYSTS2)
   Hydrogen sulfide + L-serine -> L-cysteine + H2O  (cytosol)
   Genes: IGS_RS02220
   MetaNetX MNXR35532

5. pro-D[c]:oxygen oxidoreductase (deaminating) (D_PROHOX), EC 1.4.3.3
   O2 + D-proline -> 1-pyrroline-2-carboxylate + Hydrogen peroxide + H+  (cytosol)
   Genes: IGS_RS18415
   MetaNetX MNXR68756

6. Glycine Hydroxymethyltransferase, Reversible (GHMT2r), EC 2.1.2.1
   L-serine + 5,6,7,8-Tetrahydrofolate <-> Glycine + H2O + 5,10-Methylenetetrahydrofolate  (cytosol)
   Genes: 1053214.3.1395.peg
   Rhea 15484; KEGG R00945; MetaNetX MNXR100142

7. glycine-cleavage complex (GCCa), EC 1.4.4.2
   Glycine + H+ + Lipoylprotein -> S-Aminomethyldihydrolipoylprotein + CO2  (cytosol)
   Genes: IGS_RS01495 or IGS_RS01500
   MetaNetX MNXR55549

8. glycine cleavage complex (GCCb), EC 2.1.2.10
   S-Aminomethyldihydrolipoylprotein + 5,6,7,8-Tetrahydrofolate -> Dihydrolipolprotein + 5,10-Methylenetetrahydrofolate + Ammonium  (cytosol)
   Genes: (IGS_RS01505 and IGS_RS05335) or (IGS_RS09450 or WP_000088580.1)
   MetaNetX MNXR82977

9. glycine-cleavage complex (GCCc), EC 1.8.1.4
   Dihydrolipolprotein + NAD+ -> H+ + Lipoylprotein + NADH  (cytosol)
   Genes: (unknown gene and IGS_RS05335) or (IGS_RS05335 and IGS_RS01500 and IGS_RS01495)
   MetaNetX MNXR2572

10. glycine C-acetyltransferase irreversible (GLYATi)
   Acetyl-CoA + Glycine -> L-2-amino-3-oxobutanoic acid + CoA  (cytosol)
   Genes: 1053214.3.2141_4.peg

11. glycerate dehydrogenase (GLYD), EC 1.1.1.29
   H+ + 3-hydroxypyruvate + NADH <-> D-glycerate + NAD+  (cytosol)
   Genes: (IGS_RS04890 or IGS_RS24165) or (IGS_RS24165 or IGS_RS04890) or (IGS_RS24165 or IGS_RS04890)
   MetaNetX MNXR2769

12. Glycerate dehydrogenase (NADP) (GLYDy), EC 1.1.1.79, 1.1.1.81
   H+ + 3-hydroxypyruvate + NADPH <-> D-glycerate + NADP+  (cytosol)
   Genes: (IGS_RS04890 or IGS_RS24165) or (IGS_RS24165 or IGS_RS04890)
   MetaNetX MNXR3016

13. homoserine dehydrogenase (NADH) (HSDx), EC 1.1.1.3
   L-homoserine + NAD+ <-> L-Aspartate 4-semialdehyde + H+ + NADH  (cytosol)
   Genes: 1053214.3.1483.peg or 1053214.3.3800.peg or 1053214.3.5237.peg
   MetaNetX MNXR3044

14. homoserine dehydrogenase (NADPH) (HSDy), EC 1.1.1.3
   L-homoserine + NADP+ <-> L-Aspartate 4-semialdehyde + H+ + NADPH  (cytosol)
   Genes: 1053214.3.1483.peg or 1053214.3.3800.peg or 1053214.3.5237.peg
   MetaNetX MNXR3045

15. homoserine kinase (HSK), EC 2.7.1.39
   ATP + L-homoserine -> ADP + H+ + O-phosphonato-L-homoserine(2-)  (cytosol)
   Genes: 1053214.3.5239_6.peg or 1053214.3.667_6.peg
   Rhea 13988; KEGG R01771; MetaNetX MNXR100737

16. Threonine Synthase (THRS), EC 4.2.3.1
   H2O + O-phosphonato-L-homoserine(2-) -> phosphate + L-threonine  (cytosol)
   Genes: 1053214.3.5238.peg
   KEGG R01466; MetaNetX MNXR104846

17. L-threonine dehydrogenase (THRD), EC 1.1.1.103
   NAD+ + L-threonine -> L-2-amino-3-oxobutanoic acid + H+ + NADH  (cytosol)
   Genes: 1053214.3.2142.peg
   MetaNetX MNXR69968

18. L-Threonine Deaminase (THRD_L), EC 4.3.1.19
   L-threonine -> 2-Oxobutanoate + Ammonium  (cytosol)
   Genes: 1053214.3.3899_2.peg or 1053214.3.5135_3.peg
   KEGG R00996; MetaNetX MNXR104714

19. 3-Phospho-D-glycerateNAD+ 2-oxidoreductase (PGCDr), EC 1.1.1.95
   3-Phospho-D-glycerate + NAD+ <-> 3-phosphonatooxypyruvate(3-) + H+ + NADH  (cytosol)
   Genes: 1053214.3.3180.peg
   MetaNetX MNXR4184

20. Phosphoserine Transaminase (PSERT), EC 2.6.1.52
   3-phosphonatooxypyruvate(3-) + L-glutamate -> 2-Oxoglutarate + O-Phospho-L-serine  (cytosol)
   Genes: 1053214.3.3179_2.peg
   Rhea 14332; KEGG R04173; MetaNetX MNXR103225

21. sarcosine oxidase (SARCOX), EC 1.5.3.1
   H2O + O2 + Sarcosine -> formaldehyde + Glycine + Hydrogen peroxide  (cytosol)
   Genes: (IGS_RS18400 or IGS_RS18395) and unknown gene
   MetaNetX MNXR4772

22. d_Serine deaminase (SERD_D), EC 4.3.1.18
   D-serine -> Ammonium + Pyruvate  (cytosol)
   Genes: WP_000675897.1 or IGS_RS25740
   MetaNetX MNXR84189

Genes: 1053214.3.2637_2.peg, 1053214.3.3932_2.peg, 1053214.3.2638.peg, 1053214.3.5097.peg, WP_000546064.1, WP_000645253.1, IGS_RS17125, IGS_RS02210, IGS_RS19245, WP_000437340.1, IGS_RS20860, WP_000644320.1, WP_001158497.1, IGS_RS02220, IGS_RS18415, IGS_RS01495, IGS_RS01500, IGS_RS01505, IGS_RS05335, IGS_RS09450, WP_000088580.1, 1053214.3.1395.peg, 1053214.3.2141_4.peg, IGS_RS04890, IGS_RS24165, 1053214.3.1483.peg, 1053214.3.3800.peg, 1053214.3.5237.peg, 1053214.3.5239_6.peg, 1053214.3.667_6.peg, 1053214.3.3180.peg, 1053214.3.3179_2.peg, IGS_RS18400, IGS_RS18395, WP_000675897.1, IGS_RS25740, 1053214.3.2142.peg, 1053214.3.3899_2.peg, 1053214.3.5135_3.peg, 1053214.3.5238.peg